Cardiolipin Biosynthesis CL(i-12:0/15:0/i-15:0/a-17:0) (SMP0311651)

Organism: Mus musculus
Category: Metabolite Pathway / Metabolic

Reactions among these elements
1. Dihydroxyacetone phosphate + NADH => Glycerol 3-phosphate + NAD; enzyme: Glycerol-3-phosphate dehydrogenase [NAD(+)], cytoplasmic (Gpd1)
2. Isododecanoyl-CoA + Glycerol 3-phosphate => Coenzyme A + LysoPA(i-12:0/0:0); enzyme: Glycerol-3-phosphate acyltransferase

Proteins
Glycerol-3-phosphate dehydrogenase [NAD(+)], cytoplasmic (Gpd1, P13707); Glycerol-3-phosphate dehydrogenase [NAD(+)], cytoplasmic (Gpd1, Q5DTS5); 1-Acyl-sn-glycerol-3-phosphate acyltransferase epsilon (Agpat5, Q9D1E8); 1-acyl-sn-glycerol-3-phosphate acyltransferase epsilon (Agpat5, Q8CGN6); Phosphatidate cytidylyltransferase 2 (Cds2, Q99L43); Phosphatidate cytidylyltransferase 2 (Cds2, Q6NSU1); CDP-diacylglycerol--glycerol-3-phosphate 3-phosphatidyltransferase, mitochondrial (Pgs1, Q8BHF7); CDP-diacylglycerol--glycerol-3-phosphate 3-phosphatidyltransferase, mitochondrial (Pgs1, Q8R4R7); Phosphatidylglycerophosphatase and protein-tyrosine phosphatase 1 (Ptpmt1, Q66GT5); Phosphatidylglycerophosphatase and protein-tyrosine phosphatase 1 (Ptpmt1, Q9D622); Glycerol-3-phosphate acyltransferase; Cardiolipin synthase

Genes in the diagram
Gpam, Crls1

Metabolites
CDP-DG(i-15:0/a-17:0); Coenzyme A; Cytidine monophosphate; Cytidine triphosphate; Dihydroxyacetone phosphate; Glycerol 3-phosphate; Hydrogen Ion; Isododecanoyl-CoA; LysoPA(i-12:0/0:0); NAD; NADH; Pentadecanoyl-CoA; PG(16:0/16:0); Phosphate; Pyrophosphate; Water

Description
Cardiolipin (CL) is an important component of the inner mitochondrial membrane where it constitutes about 20% of the total lipid composition. It is essential for the optimal function of numerous enzymes that are involved in mitochondrial energy metabolism (Wikipedia). Cardiolipin biosynthesis occurs mainly in the mitochondria, but there also exists an alternative synthesis route for CDP-diacylglycerol that takes place in the endoplasmic reticulum. This second route may supplement this pathway. All membrane-localized enzymes are coloured dark green in the image. First, dihydroxyacetone phosphate (or glycerone phosphate) from glycolysis is used by the cytosolic enzyme glycerol-3-phosphate dehydrogenase [NAD(+)] to synthesize sn-glycerol 3-phosphate. Second, the mitochondrial outer membrane enzyme glycerol-3-phosphate acyltransferase esterifies an acyl-group to the sn-1 position of sn-glycerol 3-phosphate to form 1-acyl-sn-glycerol 3-phosphate (lysophosphatidic acid or LPA). Third, the enzyme 1-acyl-sn-glycerol-3-phosphate acyltransferase converts LPA into phosphatidic acid (PA or 1,2-diacyl-sn-glycerol 3-phosphate) by esterifying an acyl-group to the sn-2 position of the glycerol backbone. PA is then transferred to the inner mitochondrial membrane to continue cardiolipin synthesis. Fourth, magnesium-dependent phosphatidate cytidylyltransferase catalyzes the conversion of PA into CDP-diacylglycerol. Fifth, CDP-diacylglycerol--glycerol-3-phosphate 3-phosphatidyltransferase synthesizes phosphatidylglycerophosphate (PGP). Sixth, phosphatidylglycerophosphatase and protein-tyrosine phosphatase dephosphorylates PGP to form phosphatidylglycerol (PG). Last, cardiolipin synthase catalyzes the synthesis of cardiolipin by transferring a phosphatidyl group from a second CDP-diacylglycerol to PG. It requires a divalent metal cation cofactor.

References
PMID 3027100, PMID 3755721, PMID 3015943, PMID 1721057, PMID 16682971, PMID 16141072